One subsystem of Path2Models BMID000000141308, a genome-scale metabolic model of Klebsiella pneumoniae (strain 342): 2 reactions and 9 genes.
The model assigns no subsystems; reactions are grouped by the KEGG pathway of their KEGG reaction, so a group may be only a fragment of its pathway. Arrows are two-way because the pipeline did not curate directions.

1. L-tyrosine:2-oxoglutarate aminotransferase, EC 2.6.1.1, 2.6.1.5, 2.6.1.57, 2.6.1.9
   2-oxoglutarate + L-tyrosine zwitterion ⇌ 3-(4-hydroxyphenyl)pyruvate + L-glutamate  (intracellular)
   Genes: KPK_1829 or KPK_3294 or KPK_3604 or KPK_1688 or KPK_1796 or KPK_3041 or KPK_5234

2. Prephenate:NAD+ oxidoreductase(decarboxylating), EC 1.3.1.12, 1.3.1.43, 1.3.1.52
   prephenate + NAD(+) ⇌ NADH(2-) + CO(2) + 3-(4-hydroxyphenyl)pyruvate  (intracellular)
   Genes: KPK_1199 or MetaCyc_GI0B_1200_MONOMER

Genes: KPK_1829, KPK_3294, KPK_3604, KPK_1688, KPK_1796, KPK_3041, KPK_5234, KPK_1199, MetaCyc_GI0B_1200_MONOMER

Subsystem: Novobiocin biosynthesis